AGORA2 Salmonella enterica subsp enterica serovar Schwarzengrund str CVM19633: Phenylpropanoid biosynthesis
Organism: Salmonella enterica subsp enterica serovar Schwarzengrund str CVM19633
4 reactions and 2 genes.

1. Coniferyl aldehyde:NADP oxidoreductase (CALDHOR)
   Coniferaldehyde + H2O + NADP+ <=> Ferulate + 2 H+ + NADPH  (cytosol)
   Genes: SESB_RS14240 or WP_000173208.1

2. Coniferyl aldehyde:NAD oxidoreductase (CALDOR)
   Coniferaldehyde + H2O + NAD+ <=> Ferulate + 2 H+ + NADH  (cytosol)
   Genes: WP_000173208.1 or SESB_RS14240

3. sinapoyl aldehyde:NADP oxidoreductase (SALDOR)
   H2O + NADP+ + Sinapaldehyde <=> 2 H+ + NADPH + Sinapate  (cytosol)
   Genes: WP_000173208.1 or SESB_RS14240

4. sinapoyl aldehyde:NAD oxidoreductase (SPLALDOR)
   H2O + NAD+ + Sinapaldehyde <=> 2 H+ + NADH + Sinapate  (cytosol)
   Genes: WP_000173208.1 or SESB_RS14240

Genes: SESB_RS14240, WP_000173208.1